Folate biosynthesis in Liquorilactobacillus nagelii DSM 13675
Subsystem of Lactobacillus nagelii DSM 13675 (Tjmoutinho/Lactobacillus), a genome-scale metabolic model of Liquorilactobacillus nagelii DSM 13675. It holds 8 reactions and 4 genes.
The model file names no subsystems; reactions are grouped by the subsystem or pathway that their identifiers have in BiGG, VMH, KEGG or MetaCyc, so a group may be only a fragment of its pathway.

reaction | equation | compartment | EC | gene rule | PMID
2-amino-4-hydroxy-6-hydroxymethyl-7,8-dihydropteridine-diphosphate:4-aminobenzoate 2-amino-4-hydroxydihydropteridine-6-methenyltransferase | ABEE + 2-Amino-4-hydroxy-6-hydroxymethyl-7-8-dihydropteridinediphosphate -> PPi + H+ + Dihydropteroate | cytosol | 2.5.1.15 | 1122150_._3_._peg_._2036 | -
2-amino-4-hydroxy-6-hydroxymethyl-7,8-dihydropteridine:4-aminobenzoate 2-amino-4-hydroxydihydropteridine-6-methenyltransferase | ABEE + 6-hydroxymethyl dihydropterin <-> H2O + Dihydropteroate | cytosol | 2.5.1.15 | 1122150_._3_._peg_._2036 | -
7,8-dihydropteroate:L-glutamate ligase (ADP-forming) | ATP + L-Glutamate + Dihydropteroate -> ADP + Phosphate + H+ + Dihydrofolate | cytosol | 6.3.2.12, 6.3.2.17 | 1122150_._3_._peg_._963 and 1122150_._3_._peg_._963 | -
GTP 8,9-hydrolase | H2O + GTP -> Formamidopyrimidine nucleoside triphosphate | cytosol | 3.5.4.16 | 1122150_._3_._peg_._1240 or 1122150_._3_._peg_._5 | -
formamidopyrimidine nucleoside triphosphate amidohydrolase | H2O + Formamidopyrimidine nucleoside triphosphate <-> Formate + H+ + 2,5-Diaminopyrimidine nucleoside triphosphate | cytosol | 3.5.4.16 | 1122150_._3_._peg_._1240 or 1122150_._3_._peg_._5 | -
2,5-Diaminopyrimidine nucleoside triphosphate mutase | 2,5-Diaminopyrimidine nucleoside triphosphate <-> 2,5-Diamino-6-(5'-triphosphoryl-3',4'-trihydroxy-2'-oxopentyl)- amino-4-oxopyrimidine | cytosol | 3.5.4.16 | 1122150_._3_._peg_._1240 or 1122150_._3_._peg_._5 | -
2-Amino-4-hydroxy-6-(erythro-1,2,3-trihydroxypropyl) dihydropteridine triphosphate hydrolase | 2,5-Diamino-6-(5'-triphosphoryl-3',4'-trihydroxy-2'-oxopentyl)- amino-4-oxopyrimidine -> H2O + 7,8-Dihydroneopterin 3'-triphosphate | cytosol | 3.5.4.16 | 1122150_._3_._peg_._1240 or 1122150_._3_._peg_._5 | -
Tetrahydrofolate:L-glutamate gamma-ligase (ADP-forming) | ATP + L-Glutamate + Tetrahydrofolate -> ADP + Phosphate + H+ + THF-L-glutamate | cytosol | 6.3.2.17 | 1122150_._3_._peg_._963 and 1122150_._3_._peg_._963 | -

Genes: 1122150_._3_._peg_._2036, 1122150_._3_._peg_._1240, 1122150_._3_._peg_._5, 1122150_._3_._peg_._963